S5_minglc_871_04-11-2021 (andreas-wagner-uzh/community-assembly-2022): Purine metabolism
Organism: an organism or community that the file does not name
12 reactions.
The model file names no subsystems; reactions are grouped by the subsystem or pathway that their identifiers have in BiGG, VMH, KEGG or MetaCyc, so a group may be only a fragment of its pathway.

- ATP + Sulfate -> PPi + APS in the cytosol. ATP:sulfate adenylyltransferase, no gene assigned.
- Phosphate + gsn <-> gua + Ribose 1-phosphate in the cytosol. guanosine:orthophosphate ribosyltransferase, no gene assigned.
- Phosphate + adn <-> Adenine + Ribose 1-phosphate in the cytosol. Adenosine:orthophosphate ribosyltransferase, no gene assigned.
- H2O + Acetyl adenylate -> AMP + Acetate in the cytosol. 5'-Acetylphosphoadenosine acylhydrolase, no gene assigned.
- H2O + IDP -> Phosphate + imp in the cytosol. IDP diphosphohydrolase, no gene assigned.
- H2O + imp <-> ribose-5-phosphate + HYXN in the cytosol. 5'-Inosinate phosphoribohydrolase, no gene assigned.
- H2O + urdglyc <-> CO2 + 2 NH3 + glx in the cytosol. Ureidoglycolate amidohydrolase (decarboxylating), no gene assigned.
- H2O + 5-Hydroxyisourate -> 5-Hydroxy-2-oxo-4-ureido-2,5-dihydro-1H-imidazole-5-carboxylate in the cytosol. 5-Hydroxyisourate amidohydrolase, no gene assigned.
- H2O + xan -> 5-Ureido-4-imidazole carboxylate in the cytosol. rxn01543, no gene assigned.
- ATP + NH3 + xmp -> PPi + AMP + GMP in the cytosol. Xanthosine-5'-phosphate:ammonia ligase (AMP-forming), no gene assigned.
- GTP + GMP -> H2O + gp4g in the cytosol. P1,P4-Bis(5'-nucleosyl)-tetraphosphate nucleotidohydrolase, no gene assigned.
- H2O + adn <-> NH3 + ins in the cytosol. Adenosine aminohydrolase, no gene assigned.